Tryptophan metabolism in Streptococcus mutans TCI 75
Subsystem of AGORA2 Streptococcus mutans TCI 75, a genome-scale metabolic model of Streptococcus mutans TCI 75, version 2.01. It holds 15 reactions and 14 genes.

1. 5-Hydroxy-L-Tryptophan Decarboxy-Lyase (5HLTDL), EC 4.1.1.28
   5-hydroxy-L-tryptophan + proton -> Carbon dioxide + Serotonin  (cytosol)
   Genes: WP_002274006.1 or K5A_RS0103185

2. 5-Hydroxykynurenamine Decarboxy-Lyase (5HXKYNDCL), EC 4.1.1.28
   5-hydroxykynurenine + proton -> 5-Hydroxykynurenamine + Carbon dioxide  (cytosol)
   Genes: WP_002274006.1 or K5A_RS0103185

3. Acetyl Coenzyme A C-Acetyltransferase (ACACT1r), EC 2.3.1.9
   2 Acetyl-CoA <-> Acetoacetyl-CoA + Coenzyme A  (cytosol)

4. anthranilate synthase (ANS), EC 4.1.3.27
   chorismate + L-glutamine -> anthranilate + L-glutamate + proton + Pyruvate  (cytosol)
   Genes: K5A_RS0102390 and K5A_RS0102385

5. anthranilate phosphoribosyltransferase (ANPRT), EC 2.4.2.18
   anthranilate + 5-Phospho-alpha-D-ribose 1-diphosphate -> Diphosphate + N-(5-Phospho-D-ribosyl)anthranilate  (cytosol)
   Genes: K5A_RS0102395 or trpD

6. phosphoribosylanthranilate isomerase (PRAI), EC 5.3.1.24
   N-(5-Phospho-D-ribosyl)anthranilate <-> 1-(2-Carboxyphenylamino)-1-deoxy-D-ribulose 5-phosphate  (cytosol)
   Genes: K5A_RS0102405

7. indole-3-glycerol-phosphate synthase (IGPS), EC 4.1.1.48
   1-(2-Carboxyphenylamino)-1-deoxy-D-ribulose 5-phosphate + proton -> C-(3-Indolyl)-glycerol 3-phosphate + Carbon dioxide + Water  (cytosol)
   Genes: K5A_RS0102400

8. tryptophan synthase (indoleglycerol phosphate) (TRPS1), EC 4.2.1.20
   C-(3-Indolyl)-glycerol 3-phosphate + L-serine -> Glyceraldehyde 3-phosphate + Water + L-tryptophan  (cytosol)
   Genes: K5A_RS0102415 and K5A_RS0102410

9. (1S,2R)-1-C-(indol-3-yl)glycerol 3-phosphate (TRPS3r), EC 4.2.1.20
   C-(3-Indolyl)-glycerol 3-phosphate <-> Glyceraldehyde 3-phosphate + Indole  (cytosol)
   Genes: K5A_RS0102415 and K5A_RS0102410

10. tryptophan synthase (indole) (TRPS2), EC 4.2.1.122, 4.2.1.20
   Indole + L-serine -> Water + L-tryptophan  (cytosol)
   Genes: K5A_RS0102410 and K5A_RS0102415

11. L-Tryptophan Decarboxy-Lyase (LTDCL), EC 4.1.1.28
   proton + L-tryptophan -> Carbon dioxide + Tryptamine  (cytosol)
   Genes: K5A_RS0103185 or WP_002274006.1

12. anthranilate synthase 2 (ANS2), EC 4.1.3.27
   chorismate + Ammonium -> anthranilate + Water + proton + Pyruvate  (cytosol)
   Genes: K5A_RS0102390 and K5A_RS0102385

13. 5-(2-Formylethyl)-4,6-dihydroxypicolinate: NADP+ Oxidoreductase (FEDHPNTOR)
   5-(beta-Formylethyl)-4,6-dihydroxypicolinate + Water + Nicotinamide adenine dinucleotide phosphate <-> 5-(beta-Carboxyethyl)-4,6-dihydroxypicolinate + 2 proton + Nicotinamide adenine dinucleotide phosphate - reduced  (cytosol)
   Genes: K5A_RS0104400 or I6L88_RS04405

14. 5-(2-Formylethyl)-4,6-dihydroxypicolinate: NAD+ Oxidoreductase (FEDHPOR)
   5-(beta-Formylethyl)-4,6-dihydroxypicolinate + Water + Nicotinamide adenine dinucleotide <-> 5-(beta-Carboxyethyl)-4,6-dihydroxypicolinate + 2 proton + Nicotinamide adenine dinucleotide - reduced  (cytosol)
   Genes: I6L88_RS04405 or K5A_RS0104400

15. 3-Hydroxy-L-glutamate 1-carboxy-lyase (HGLUCL)
   3-Hydroxy-L-glutamate + proton <-> 4-Amino-3-hydroxybutanoate + Carbon dioxide  (cytosol)
   Genes: WP_002263596.1 or K5A_RS0100575

Genes: WP_002274006.1, K5A_RS0103185, K5A_RS0102395, trpD, K5A_RS0102390, K5A_RS0102385, K5A_RS0104400, I6L88_RS04405, WP_002263596.1, K5A_RS0100575, K5A_RS0102400, K5A_RS0102405, K5A_RS0102415, K5A_RS0102410